# De Novo Triacylglycerol Biosynthesis TG(15:0/22:6(4Z,7Z,10Z,13Z,16Z,19Z)/20:5(5Z,8Z,11Z,14Z,17Z)) (PW169750)

Organism: Rattus norvegicus
Category: Metabolic
Propagated by homology from PW018486

## Summary
A triglyceride (TG, triacylglycerol, TAG, or triacylglyceride) is an ester derived from glycerol and three fatty acids. Triglycerides are the main constituents of body fat in humans and other animals, as well as vegetable fat. They are also present in the blood to enable the bidirectional transference of adipose fat and blood glucose from the liver, and are a major component of human skin oils. (Wikipedia) De novo biosynthesis of triglycerides is also known as the phosphatidic acid pathway, and it is mainly associated with the liver and adipose tissue. All membrane-localized enzymes are coloured dark green in the image. First, dihydroxyacetone phosphate (or glycerone phosphate) from glycolysis is used by the cytosolic enzyme glycerol-3-phosphate dehydrogenase [NAD(+)] to synthesize sn-glycerol 3-phosphate. Second, the mitochondrial outer membrane enzyme glycerol-3-phosphate acyltransferase esterifies an acyl-group to the sn-1 position of sn-glycerol 3-phosphate to form 1-acyl-sn-glycerol 3-phosphate (lysophosphatidic acid or LPA). The next three steps are localized to the endoplasmic reticulum membrane. The enzyme 1-acyl-sn-glycerol-3-phosphate acyltransferase converts LPA into phosphatidic acid (1,2-diacyl-sn-glycerol 3-phosphate) by esterifying an acyl-group to the sn-2 position of the glycerol backbone. Next, magnesium-dependent phosphatidate phosphatase catalyzes the conversion of phosphatidic acid into diacylglycerol. Last, the enzyme diacylglycerol O-acyltransferase synthesizes triacylglycerol from diacylglycerol and a fatty acyl-CoA.

## Reactions among these elements
1. Dihydroxyacetone phosphate + NADH => Glycerol 3-phosphate + NAD; enzyme: Glycerol-3-phosphate dehydrogenase [NAD(+)], cytoplasmic
2. Pentadecanoyl-CoA + Glycerol 3-phosphate => Coenzyme A + LysoPA(15:0/0:0); enzyme: Glycerol-3-phosphate acyltransferase (Gpat2), glycerol-3-phosphate acyltransferase
3. LysoPA(15:0/0:0) + Docosahexaenoyl-CoA => Coenzyme A + PA(15:0/22:6(4Z,7Z,10Z,13Z,16Z,19Z)); enzyme: 1-Acyl-sn-glycerol-3-phosphate acyltransferase
4. PA(15:0/22:6(4Z,7Z,10Z,13Z,16Z,19Z)) + Water => DG(15:0/22:6(4Z,7Z,10Z,13Z,16Z,19Z)/0:0) + Phosphate; enzyme: Phosphatidate phosphatase
5. DG(15:0/22:6(4Z,7Z,10Z,13Z,16Z,19Z)/0:0) + Eicosapentaenoyl-CoA => TG(15:0/22:6(4Z,7Z,10Z,13Z,16Z,19Z)/20:5(5Z,8Z,11Z,14Z,17Z)) + Coenzyme A; enzyme: Diacylglycerol O-acyltransferase

## Proteins
Glycerol-3-phosphate dehydrogenase [NAD(+)], cytoplasmic (Gpd1, Q5I0F4)

## Metabolites
Coenzyme A; DG(15:0/22:6(4Z,7Z,10Z,13Z,16Z,19Z)/0:0); Dihydroxyacetone phosphate; Docosahexaenoyl-CoA; Eicosapentaenoyl-CoA; Glycerol 3-phosphate; Hydrogen Ion; LysoPA(15:0/0:0); NAD; NADH; PA(15:0/22:6(4Z,7Z,10Z,13Z,16Z,19Z)); Pentadecanoyl-CoA; Phosphate; TG(15:0/22:6(4Z,7Z,10Z,13Z,16Z,19Z)/20:5(5Z,8Z,11Z,14Z,17Z)); Water